acAMD-2 (celawson87/reverseEcology): Phenylalanine, tyrosine and tryptophan biosynthesis
Organism: an organism or community that the file does not name
8 reactions and 8 genes.
The model file names no subsystems; reactions are grouped by the subsystem or pathway that their identifiers have in BiGG, VMH, KEGG or MetaCyc, so a group may be only a fragment of its pathway.

- H+ + 1-(2-carboxyphenylamino)-1-deoxyribulose 5-phosphate → H2O + CO2 + Indoleglycerol phosphate in the cytosol. 1-(2-Carboxyphenylamino)-1-deoxy-D-ribulose-5-phosphate (EC 4.1.1.48), encoded by acAMD-2_CDS_243.
- Indoleglycerol phosphate ⇌ Glyceraldehyde3-phosphate + indol in the cytosol. (1S,2R)-1-C-(indol-3-yl)glycerol 3-phosphate (EC 4.1.2.8, 4.2.1.20), encoded by acAMD-2_CDS_241 and acAMD-2_CDS_242.
- L-Serine + indol → H2O + L-Tryptophan in the cytosol. L-Serine hydro-lyase (adding indoleglycerol-phosphate) (EC 4.2.1.122, 4.2.1.20), encoded by acAMD-2_CDS_241 and acAMD-2_CDS_242.
- H+ + Prephenate → H2O + CO2 + Phenylpyruvate in the cytosol. Prephenate hydro-lyase (decarboxylating) (EC 4.2.1.51, 4.2.1.91), encoded by acAMD-2_CDS_826.
- NH3 + Chorismate → H2O + Pyruvate + H+ + Anthranilate in the cytosol. Chorismate pyruvate-lyase (amino-accepting) (EC 4.1.3.27), encoded by acAMD-2_CDS_777 and acAMD-2_CDS_285.
- Anthranilate + PRPP → PPi + N-5-phosphoribosyl-anthranilate in the cytosol. N-(5-Phospho-D-ribosyl)anthranilate:pyrophosphate (EC 2.4.2.18), encoded by acAMD-2_CDS_124.
- L-Glutamine + Chorismate → Pyruvate + L-Glutamate + H+ + Anthranilate in the cytosol. Chorismate pyruvate-lyase (amino-accepting) (EC 4.1.3.27), encoded by acAMD-2_CDS_777 and acAMD-2_CDS_285.
- NADP + Shikimate ⇌ NADPH + H+ + 3-Dehydroshikimate in the cytosol. Shikimate:NADP+ 5-oxidoreductase (EC 1.1.1.25, 1.1.1.282), encoded by acAMD-2_CDS_454.

Genes: acAMD-2_CDS_241, acAMD-2_CDS_242, acAMD-2_CDS_243, acAMD-2_CDS_826, acAMD-2_CDS_777, acAMD-2_CDS_285, acAMD-2_CDS_454, acAMD-2_CDS_124